Biosynthesis of cofactors - Pseudoxanthomonas sp. SE1 (part 1 of 2)
KEGG pathway psse01240
Organism: Pseudoxanthomonas sp. SE1 (Prokaryotes > Bacteria > other Gammaproteobacteria > Pseudoxanthomonas)
The steps and any description are KEGG's general ones. This genome's genes are matched to them by orthology.
Only part of this genome's gene assignments is listed here.
Class: Pathway map

## Heme biosynthesis, plants and bacteria, glutamate => heme (module M00121, complete in this genome)
1. L-Glutamate => L-Glutamyl-tRNA(Glu). tRNA(Glu) + L-Glutamate + ATP <=> L-Glutamyl-tRNA(Glu) + Diphosphate + AMP (R05578, EC 6.1.1.17). Catalysed by glutamyl-tRNA synthetase: gltX (OY559_14415).
2. L-Glutamyl-tRNA(Glu) => (S)-4-Amino-5-oxopentanoate. L-Glutamyl-tRNA(Glu) + NADPH + H+ <=> (S)-4-Amino-5-oxopentanoate + tRNA(Glu) + NADP+ (R04109, EC 1.2.1.70). Catalysed by glutamyl-tRNA reductase: hemA (OY559_14925).
3. (S)-4-Amino-5-oxopentanoate => 5-Aminolevulinate. 5-Aminolevulinate <=> (S)-4-Amino-5-oxopentanoate (R02272, EC 5.4.3.8). Catalysed by glutamate-1-semialdehyde 2,1-aminomutase: hemL (OY559_16530).
4. 5-Aminolevulinate => Porphobilinogen. 2 5-Aminolevulinate <=> Porphobilinogen + 2 H2O (R00036, EC 4.2.1.24). Catalysed by porphobilinogen synthase: hemB (OY559_18865).
5. Porphobilinogen => Hydroxymethylbilane. 4 Porphobilinogen + H2O <=> Hydroxymethylbilane + 4 Ammonia (R00084, EC 2.5.1.61). Catalysed by hydroxymethylbilane synthase: hemC (OY559_02355).
6. Hydroxymethylbilane => Uroporphyrinogen III. Hydroxymethylbilane <=> Uroporphyrinogen III + H2O (R03165, EC 4.2.1.75). Catalysed by uroporphyrinogen-III synthase: OY559_00775.
7. Uroporphyrinogen III => Coproporphyrinogen III. Uroporphyrinogen III <=> Coproporphyrinogen III + 4 CO2 (R03197, EC 4.1.1.37). Catalysed by uroporphyrinogen decarboxylase: hemE (OY559_04260).
8. Coproporphyrinogen III => Protoporphyrinogen IX. Coproporphyrinogen III + Oxygen <=> Protoporphyrinogen IX + 2 CO2 + 2 H2O (R03220, EC 1.3.3.3). Catalysed by coproporphyrinogen III oxidase: hemF (OY559_18795). Alternatively: Coproporphyrinogen III + 2 S-Adenosyl-L-methionine <=> Protoporphyrinogen IX + 2 CO2 + 2 L-Methionine + 2 5'-Deoxyadenosine (R06895, EC 1.3.98.3). Catalysed by oxygen-independent coproporphyrinogen III oxidase: hemN (OY559_09555), hemN (OY559_17660).
9. Protoporphyrinogen IX => Protoporphyrin. Reaction R03222 or R09489 or R12605.
10. Protoporphyrin => Heme. Protoporphyrin + Fe2+ <=> Heme + 2 H+ (R00310, EC 4.98.1.1). Catalysed by protoporphyrin/coproporphyrin ferrochelatase: hemH (OY559_19235).

## Riboflavin biosynthesis, plants and bacteria, GTP => riboflavin/FMN/FAD (module M00125, complete in this genome)
1. GTP => 2,5-Diamino-6-(5-phospho-D-ribosylamino)pyrimidin-4(3H)-one. GTP + 4 H2O <=> Formate + 2,5-Diamino-6-(5-phospho-D-ribosylamino)pyrimidin-4(3H)-one + 2 Orthophosphate (R00425, EC 3.5.4.25). Catalysed by 3,4-dihydroxy 2-butanone 4-phosphate synthase / GTP cyclohydrolase II: ribB (OY559_15955).
2. 2,5-Diamino-6-(5-phospho-D-ribosylamino)pyrimidin-4(3H)-one => 5-Amino-6-(5'-phosphoribosylamino)uracil. 2,5-Diamino-6-(5-phospho-D-ribosylamino)pyrimidin-4(3H)-one + H2O <=> 5-Amino-6-(5'-phosphoribosylamino)uracil + Ammonia (R03459, EC 3.5.4.26). Catalysed by diaminohydroxyphosphoribosylaminopyrimidine deaminase / 5-amino-6-(5-phosphoribosylamino)uracil reductase: ribD (OY559_15970).
3. 5-Amino-6-(5'-phosphoribosylamino)uracil => 5-Amino-6-(5'-phospho-D-ribitylamino)uracil. 5-Amino-6-(5'-phospho-D-ribitylamino)uracil + NADP+ <=> 5-Amino-6-(5'-phosphoribosylamino)uracil + NADPH + H+ (R03458, EC 1.1.1.193). Catalysed by diaminohydroxyphosphoribosylaminopyrimidine deaminase / 5-amino-6-(5-phosphoribosylamino)uracil reductase: ribD.
4. 5-Amino-6-(5'-phospho-D-ribitylamino)uracil => 5-Amino-6-(1-D-ribitylamino)uracil. 5-Amino-6-(5'-phospho-D-ribitylamino)uracil + H2O <=> 5-Amino-6-(1-D-ribitylamino)uracil + Orthophosphate (R07280, EC 3.1.3.104). Catalysed by FMN hydrolase / 5-amino-6-(5-phospho-D-ribitylamino)uracil phosphatase: OY559_17060.
5. New starting compound: D-Ribulose 5-phosphate => L-3,4-Dihydroxybutan-2-one 4-phosphate. D-Ribulose 5-phosphate <=> L-3,4-Dihydroxybutan-2-one 4-phosphate + Formate (R07281, EC 4.1.99.12). Catalysed by 3,4-dihydroxy 2-butanone 4-phosphate synthase / GTP cyclohydrolase II: ribB.
6. 5-Amino-6-(1-D-ribitylamino)uracil + L-3,4-Dihydroxybutan-2-one 4-phosphate => 6,7-Dimethyl-8-(D-ribityl)lumazine. 5-Amino-6-(1-D-ribitylamino)uracil + L-3,4-Dihydroxybutan-2-one 4-phosphate <=> 6,7-Dimethyl-8-(D-ribityl)lumazine + 2 H2O + Orthophosphate (R04457, EC 2.5.1.78). Catalysed by 6,7-dimethyl-8-ribityllumazine synthase: ribH (OY559_15950).
7. 6,7-Dimethyl-8-(D-ribityl)lumazine => Riboflavin. 2 6,7-Dimethyl-8-(D-ribityl)lumazine <=> Riboflavin + 5-Amino-6-(1-D-ribitylamino)uracil (R00066, EC 2.5.1.9). Catalysed by riboflavin synthase: OY559_15960.
8. Riboflavin => FMN. ATP + Riboflavin <=> ADP + FMN (R00549, EC 2.7.1.26). Catalysed by riboflavin kinase / FMN adenylyltransferase: OY559_05870.
9. FMN => FAD. ATP + FMN <=> Diphosphate + FAD (R00161, EC 2.7.7.2). Catalysed by riboflavin kinase / FMN adenylyltransferase: OY559_05870.

## Siroheme biosynthesis, glutamyl-tRNA => siroheme (module M00846, complete in this genome)
1. L-Glutamyl-tRNA(Glu) => (S)-4-Amino-5-oxopentanoate. Reaction R04109 (hemA), as in step 2 of module M00121.
2. (S)-4-Amino-5-oxopentanoate => 5-Aminolevulinate. Reaction R02272 (hemL), as in step 3 of module M00121.
3. 5-Aminolevulinate => Porphobilinogen. Reaction R00036 (hemB), as in step 4 of module M00121.
4. Porphobilinogen => Hydroxymethylbilane. Reaction R00084 (hemC), as in step 5 of module M00121.
5. Hydroxymethylbilane => Uroporphyrinogen III. Reaction R03165 (OY559_00775), as in step 6 of module M00121.
6. Uroporphyrinogen III => Precorrin 2. 2 S-Adenosyl-L-methionine + Uroporphyrinogen III <=> 2 S-Adenosyl-L-homocysteine + Precorrin 2 (R03194, EC 2.1.1.107). Catalysed by uroporphyrin-III C-methyltransferase / precorrin-2 dehydrogenase / sirohydrochlorin ferrochelatase: cysG (OY559_16120); uroporphyrin-III C-methyltransferase: cobA (OY559_17620); uroporphyrin-III C-methyltransferase: OY559_00770.
7. Precorrin 2 => Sirohydrochlorin. Precorrin 2 + NAD+ <=> Sirohydrochlorin + NADH + H+ (R03947, EC 1.3.1.76). Catalysed by uroporphyrin-III C-methyltransferase / precorrin-2 dehydrogenase / sirohydrochlorin ferrochelatase: cysG; precorrin-2 dehydrogenase: OY559_17655.
8. Sirohydrochlorin => Siroheme. Siroheme + 2 H+ <=> Fe2+ + Sirohydrochlorin (R02864, EC 4.99.1.4). Catalysed by uroporphyrin-III C-methyltransferase / precorrin-2 dehydrogenase / sirohydrochlorin ferrochelatase: cysG.

## Tetrahydrofolate biosynthesis, GTP => THF (module M00126, complete in this genome)
1. GTP => Formamidopyrimidine nucleoside triphosphate. GTP + H2O <=> Formamidopyrimidine nucleoside triphosphate (R00428, EC 3.5.4.16). Catalysed by GTP cyclohydrolase IA: folE (OY559_00395); GTP cyclohydrolase IB: folE2 (OY559_08020).
2. Formamidopyrimidine nucleoside triphosphate => 2,5-Diaminopyrimidine nucleoside triphosphate. Formamidopyrimidine nucleoside triphosphate + H2O <=> 2,5-Diaminopyrimidine nucleoside triphosphate + Formate (R05046, EC 3.5.4.16). Catalysed by GTP cyclohydrolase IA: folE; GTP cyclohydrolase IB: folE2.
3. 2,5-Diaminopyrimidine nucleoside triphosphate <=> 2,5-Diamino-6-(5'-triphosphoryl-3',4'-trihydroxy-2'-oxopentyl)-amino-4-oxopyrimidine (R05048, EC 3.5.4.16). Catalysed by GTP cyclohydrolase IA: folE; GTP cyclohydrolase IB: folE2.
4. 2,5-Diamino-6-(5'-triphosphoryl-3',4'-trihydroxy-2'-oxopentyl)-amino-4-oxopyrimidine => 7,8-Dihydroneopterin 3'-triphosphate. 7,8-Dihydroneopterin 3'-triphosphate + H2O <=> 2,5-Diamino-6-(5'-triphosphoryl-3',4'-trihydroxy-2'-oxopentyl)-amino-4-oxopyrimidine (R04639, EC 3.5.4.16). Catalysed by GTP cyclohydrolase IA: folE; GTP cyclohydrolase IB: folE2.
5. 7,8-Dihydroneopterin 3'-triphosphate => Dihydroneopterin phosphate. Reaction R04638.
6. Dihydroneopterin phosphate => 7,8-Dihydroneopterin. Reaction R04621.
- Alternative to steps 5-6: 7,8-Dihydroneopterin 3'-triphosphate => 7,8-Dihydroneopterin. 7,8-Dihydroneopterin 3'-triphosphate + 3 H2O <=> 7,8-Dihydroneopterin + 3 Orthophosphate (R04620, EC 3.1.3.1). Catalysed by alkaline phosphatase: OY559_13855; alkaline phosphatase D: OY559_15055.
7. 7,8-Dihydroneopterin => 6-(Hydroxymethyl)-7,8-dihydropterin. 7,8-Dihydroneopterin <=> Glycolaldehyde + 6-(Hydroxymethyl)-7,8-dihydropterin (R03504, EC 4.1.2.25). Catalysed by 7,8-dihydroneopterin aldolase/epimerase/oxygenase: folB (OY559_01130).
8. 6-(Hydroxymethyl)-7,8-dihydropterin => 6-Hydroxymethyl-7,8-dihydropterin diphosphate. ATP + 6-(Hydroxymethyl)-7,8-dihydropterin <=> AMP + 6-Hydroxymethyl-7,8-dihydropterin diphosphate (R03503, EC 2.7.6.3). Catalysed by 2-amino-4-hydroxy-6-hydroxymethyldihydropteridine diphosphokinase: folK (OY559_01135), folK (OY559_12940).
9. From the product of step 7: 6-(Hydroxymethyl)-7,8-dihydropterin => Dihydropteroate. 6-(Hydroxymethyl)-7,8-dihydropterin + 4-Aminobenzoate <=> Dihydropteroate + H2O (R03066, EC 2.5.1.15). Catalysed by dihydropteroate synthase: folP (OY559_13685).
10. From the product of step 8: 6-Hydroxymethyl-7,8-dihydropterin diphosphate => Dihydropteroate. 6-Hydroxymethyl-7,8-dihydropterin diphosphate + 4-Aminobenzoate <=> Diphosphate + Dihydropteroate (R03067, EC 2.5.1.15). Catalysed by dihydropteroate synthase: folP.
11. Dihydropteroate => Dihydrofolate. ATP + Dihydropteroate + L-Glutamate <=> ADP + Orthophosphate + Dihydrofolate (R02237, EC 6.3.2.12, 6.3.2.17). Catalysed by dihydrofolate synthase / folylpolyglutamate synthase: OY559_14445.
12. Dihydrofolate <=> Tetrahydrofolate. Tetrahydrofolate + NAD+ <=> Dihydrofolate + NADH + H+ (R00936, EC 1.5.1.3). Catalysed by dihydrofolate reductase: OY559_15280. Alternatively: Tetrahydrofolate + NADP+ <=> Dihydrofolate + NADPH + H+ (R00939, EC 1.5.1.3). Catalysed by dihydrofolate reductase: OY559_15280.

## Pyrimidine ribonucleotide biosynthesis, UMP => UDP/UTP,CDP/CTP (module M00052, complete in this genome)
1. UMP <=> UDP. ATP + UMP <=> ADP + UDP (R00158, EC 2.7.4.22). Catalysed by uridylate kinase: pyrH (OY559_05615).
2. UDP <=> UTP. ATP + UDP <=> ADP + UTP (R00156, EC 2.7.4.6). Catalysed by nucleoside-diphosphate kinase: ndk (OY559_10810).
3. UTP => CTP. ATP + UTP + Ammonia <=> ADP + Orthophosphate + CTP (R00571, EC 6.3.4.2). Catalysed by CTP synthase: OY559_13780. Alternatively: ATP + UTP + L-Glutamine + H2O <=> ADP + Orthophosphate + CTP + L-Glutamate (R00573, EC 6.3.4.2). Catalysed by CTP synthase: OY559_13780.
4. CTP <=> CDP. ATP + CDP <=> ADP + CTP (R00570, EC 2.7.4.6). Catalysed by nucleoside-diphosphate kinase: ndk.

## Pantothenate biosynthesis, valine/L-aspartate => pantothenate (module M00119, complete in this genome)
1. L-Valine <=> 3-Methyl-2-oxobutanoic acid. L-Valine + 2-Oxoglutarate <=> 3-Methyl-2-oxobutanoic acid + L-Glutamate (R01214, EC 2.6.1.42). Catalysed by branched-chain amino acid aminotransferase: OY559_15040.
2. 3-Methyl-2-oxobutanoic acid => 2-Dehydropantoate. 5,10-Methylenetetrahydrofolate + 3-Methyl-2-oxobutanoic acid + H2O <=> Tetrahydrofolate + 2-Dehydropantoate (R01226, EC 2.1.2.11). Catalysed by 3-methyl-2-oxobutanoate hydroxymethyltransferase: panB (OY559_12935).
3. 2-Dehydropantoate => (R)-Pantoate. (R)-Pantoate + NADP+ <=> 2-Dehydropantoate + NADPH + H+ (R02472, EC 1.1.1.169). Catalysed by 2-dehydropantoate 2-reductase: panE (OY559_19685).
4. New starting compound: L-Aspartate => beta-Alanine. L-Aspartate <=> beta-Alanine + CO2 (R00489, EC 4.1.1.11). Catalysed by aspartate 1-decarboxylase: OY559_12925.
5. (R)-Pantoate + beta-Alanine => Pantothenate. ATP + (R)-Pantoate + beta-Alanine <=> AMP + Diphosphate + Pantothenate (R02473, EC 6.3.2.1). Catalysed by pantoate--beta-alanine ligase: panC (OY559_12930).

## Coenzyme A biosynthesis, pantothenate => CoA (module M00120, complete in this genome)
1. Pantothenate => D-4'-Phosphopantothenate. ATP + Pantothenate <=> ADP + D-4'-Phosphopantothenate (R03018, EC 2.7.1.33). Catalysed by type III pantothenate kinase: OY559_03060.
2. D-4'-Phosphopantothenate => (R)-4'-Phosphopantothenoyl-L-cysteine. CTP + D-4'-Phosphopantothenate + L-Cysteine <=> CMP + Diphosphate + (R)-4'-Phosphopantothenoyl-L-cysteine (R04231, EC 6.3.2.5). Catalysed by phosphopantothenoylcysteine decarboxylase / phosphopantothenate---cysteine ligase: coaBC (OY559_01915).
3. (R)-4'-Phosphopantothenoyl-L-cysteine => Pantetheine 4'-phosphate. (R)-4'-Phosphopantothenoyl-L-cysteine <=> Pantetheine 4'-phosphate + CO2 (R03269, EC 4.1.1.36). Catalysed by phosphopantothenoylcysteine decarboxylase / phosphopantothenate---cysteine ligase: coaBC.
4. Pantetheine 4'-phosphate => Dephospho-CoA. ATP + Pantetheine 4'-phosphate <=> Diphosphate + Dephospho-CoA (R03035, EC 2.7.7.3). Catalysed by pantetheine-phosphate adenylyltransferase: coaD (OY559_05200).
5. Dephospho-CoA => CoA. ATP + Dephospho-CoA <=> ADP + CoA (R00130, EC 2.7.1.24). Catalysed by dephospho-CoA kinase: coaE (OY559_15795).

## Biotin biosynthesis, pimeloyl-ACP/CoA => biotin (module M00123, complete in this genome)
1. Pimeloyl-[acyl-carrier protein] => 8-Amino-7-oxononanoate. Pimeloyl-[acyl-carrier protein] + L-Alanine <=> 8-Amino-7-oxononanoate + Acyl-carrier protein + CO2 (R10124, EC 2.3.1.47). Catalysed by 8-amino-7-oxononanoate synthase: bioF (OY559_19340).
2. New starting compound: Pimeloyl-CoA => 8-Amino-7-oxononanoate. Pimeloyl-CoA + L-Alanine <=> 8-Amino-7-oxononanoate + CoA + CO2 (R03210, EC 2.3.1.47). Catalysed by 8-amino-7-oxononanoate synthase: bioF.
3. 8-Amino-7-oxononanoate => 7,8-Diaminononanoate. S-Adenosyl-L-methionine + 8-Amino-7-oxononanoate <=> S-Adenosyl-4-methylthio-2-oxobutanoate + 7,8-Diaminononanoate (R03231, EC 2.6.1.62). Catalysed by adenosylmethionine---8-amino-7-oxononanoate aminotransferase: bioA (OY559_15405).
4. 7,8-Diaminononanoate => Dethiobiotin. ATP + 7,8-Diaminononanoate + CO2 <=> ADP + Orthophosphate + Dethiobiotin (R03182, EC 6.3.3.3). Catalysed by dethiobiotin synthetase: bioD (OY559_18010).
5. Dethiobiotin => Biotin. Dethiobiotin + Sulfur donor + 2 S-Adenosyl-L-methionine + 2 e- + 2 H+ <=> Biotin + 2 L-Methionine + 2 5'-Deoxyadenosine (R01078, EC 2.8.1.6). Catalysed by biotin synthase: bioB (OY559_19345).

## Molybdenum cofactor biosynthesis, GTP => molybdenum cofactor (module M00880, complete in this genome)
1. GTP => (8S)-3',8-Cyclo-7,8-dihydroguanosine 5'-triphosphate. GTP + S-Adenosyl-L-methionine + Reduced acceptor <=> (8S)-3',8-Cyclo-7,8-dihydroguanosine 5'-triphosphate + 5'-Deoxyadenosine + L-Methionine + Acceptor (R09394, EC 4.1.99.22). Catalysed by GTP 3',8-cyclase: moaA (OY559_07195).
2. (8S)-3',8-Cyclo-7,8-dihydroguanosine 5'-triphosphate => Precursor Z. (8S)-3',8-Cyclo-7,8-dihydroguanosine 5'-triphosphate + H2O <=> Precursor Z + Diphosphate (R11372, EC 4.6.1.17). Catalysed by cyclic pyranopterin monophosphate synthase: moaC (OY559_07200).
3. Precursor Z => Molybdopterin. Precursor Z + 2 Thiocarboxy-[sulfur-carrier protein] <=> Molybdopterin + 2 Sulfur-carrier protein (R09395, EC 2.8.1.12). Catalysed by molybdopterin synthase catalytic subunit: OY559_07210.
4. Molybdopterin => Adenylated molybdopterin. ATP + Molybdopterin <=> Diphosphate + Adenylated molybdopterin (R09726, EC 2.7.7.75). Catalysed by molybdopterin adenylyltransferase: moaB (OY559_14945).
5. Adenylated molybdopterin => Molybdoenzyme molybdenum cofactor. Adenylated molybdopterin + Molybdate <=> Molybdoenzyme molybdenum cofactor + AMP + H2O (R09735, EC 2.10.1.1). Catalysed by molybdopterin molybdotransferase: OY559_10775, OY559_17615.

## Adenine ribonucleotide biosynthesis, IMP => ADP,ATP (module M00049, complete in this genome)
1. IMP => N6-(1,2-Dicarboxyethyl)-AMP. GTP + IMP + L-Aspartate <=> GDP + Orthophosphate + N6-(1,2-Dicarboxyethyl)-AMP (R01135, EC 6.3.4.4). Catalysed by adenylosuccinate synthase: OY559_13650.
2. N6-(1,2-Dicarboxyethyl)-AMP => AMP. N6-(1,2-Dicarboxyethyl)-AMP <=> Fumarate + AMP (R01083, EC 4.3.2.2). Catalysed by adenylosuccinate lyase: purB (OY559_08905).
3. AMP => ADP. ATP + AMP <=> 2 ADP (R00127, EC 2.7.4.3). Catalysed by adenylate kinase: OY559_16610.
4. ADP => ATP. ATP + NDP <=> ADP + Nucleoside triphosphate (R00331, EC 2.7.4.6). Catalysed by nucleoside-diphosphate kinase: ndk.

## Lipoic acid biosynthesis, plants and bacteria, octanoyl-ACP => dihydrolipoyl-E2/H (module M00881, complete in this genome)
1. Octanoyl-[acp] => [Lipoyl-carrier protein E2]-N6-octanoyl-L-lysine. Octanoyl-[acp] + Lipoyl-carrier protein E2 <=> [Lipoyl-carrier protein E2]-N6-octanoyl-L-lysine + Acyl-carrier protein (R12427, EC 2.3.1.181). Catalysed by lipoyl(octanoyl) transferase: lipB (OY559_02545).
2. [Lipoyl-carrier protein E2]-N6-octanoyl-L-lysine => Enzyme N6-(dihydrolipoyl)lysine. [Lipoyl-carrier protein E2]-N6-octanoyl-L-lysine + [Fe-S] cluster scaffold protein carrying a [4Fe-4S]2+ cluster + 2 S-Adenosyl-L-methionine + 2 Reduced [2Fe-2S] ferredoxin + 8 H+ <=> Enzyme N6-(dihydrolipoyl)lysine + [Fe-S] cluster scaffold protein + 2 Hydrogen sulfide + 4 Fe2+ + 2 L-Methionine + 2 5'-Deoxyadenosine + 2 Oxidized [2Fe-2S] ferredoxin (R12423, EC 2.8.1.8). Catalysed by lipoyl synthase: lipA (OY559_17155).
3. From the substrate of step 1: Octanoyl-[acp] => [Glycine cleavage system H]-N6-octanoyl-L-lysine. Octanoyl-[acp] + Glycine cleavage system H <=> [Glycine cleavage system H]-N6-octanoyl-L-lysine + Acyl-carrier protein (R12428, EC 2.3.1.181). Catalysed by lipoyl(octanoyl) transferase: lipB.
4. [Glycine cleavage system H]-N6-octanoyl-L-lysine => Dihydrolipoylprotein. [Glycine cleavage system H]-N6-octanoyl-L-lysine + [Fe-S] cluster scaffold protein carrying a [4Fe-4S]2+ cluster + 2 S-Adenosyl-L-methionine + 2 Reduced [2Fe-2S] ferredoxin + 8 H+ <=> Dihydrolipoylprotein + [Fe-S] cluster scaffold protein + 2 Hydrogen sulfide + 4 Fe2+ + 2 L-Methionine + 2 5'-Deoxyadenosine + 2 Oxidized [2Fe-2S] ferredoxin (R12424, EC 2.8.1.8). Catalysed by lipoyl synthase: lipA.

## Glutathione biosynthesis, glutamate => glutathione (module M00118, complete in this genome)
1. L-Glutamate => gamma-L-Glutamyl-L-cysteine. ATP + L-Glutamate + L-Cysteine <=> ADP + Orthophosphate + gamma-L-Glutamyl-L-cysteine (R00894, EC 6.3.2.2). Catalysed by glutamate---cysteine ligase: OY559_01315.
2. gamma-L-Glutamyl-L-cysteine => Glutathione. ATP + gamma-L-Glutamyl-L-cysteine + Glycine <=> ADP + Orthophosphate + Glutathione (R00497, EC 6.3.2.3). Catalysed by glutathione synthase: gshB (OY559_15445).

## Pimeloyl-ACP biosynthesis, BioC-BioH pathway, malonyl-ACP => pimeloyl-ACP (module M00572, partly present)
1. Malonyl-[acyl-carrier protein] => Malonyl-[acp] methyl ester. S-Adenosyl-L-methionine + Malonyl-[acyl-carrier protein] <=> S-Adenosyl-L-homocysteine + Malonyl-[acp] methyl ester (R09543, EC 2.1.1.197). Catalysed by malonyl-CoA O-methyltransferase: bioC (OY559_19330).
2. Malonyl-[acp] methyl ester => 3-Ketoglutaryl-[acp] methyl ester. Malonyl-[acp] methyl ester + Malonyl-[acyl-carrier protein] <=> 3-Ketoglutaryl-[acp] methyl ester + CO2 + Acyl-carrier protein (R10115, EC 2.3.1.179, 2.3.1.41). Catalysed by 3-oxoacyl-[acyl-carrier-protein] synthase I: OY559_10605, fabB (OY559_18040); 3-oxoacyl-[acyl-carrier-protein] synthase II: fabF (OY559_07310), OY559_10590.
3. 3-Ketoglutaryl-[acp] methyl ester => 3-Hydroxyglutaryl-[acp] methyl ester. 3-Ketoglutaryl-[acp] methyl ester + NADPH + H+ <=> 3-Hydroxyglutaryl-[acp] methyl ester + NADP+ (R10116, EC 1.1.1.100). Catalysed by 3-oxoacyl-[acyl-carrier protein] reductase: OY559_02965, fabG (OY559_07300), OY559_09150, fabG (OY559_10595).
4. 3-Hydroxyglutaryl-[acp] methyl ester => Enoylglutaryl-[acp] methyl ester. 3-Hydroxyglutaryl-[acp] methyl ester <=> Enoylglutaryl-[acp] methyl ester + H2O (R10117, EC 4.2.1.59). Catalysed by 3-hydroxyacyl-[acyl-carrier-protein] dehydratase: fabZ (OY559_05570).
5. Enoylglutaryl-[acp] methyl ester => Glutaryl-[acp] methyl ester. Reaction R10118.
